Nicotinate and nicotinamide metabolism in Pseudomonas aeruginosa PAO1
Subsystem of Pseudomonas_aeruginosa_PAO1_SEED_model (liaochen1988/Source_code_for_Pseudomonas_Metabolomics_Paper), a genome-scale metabolic model of Pseudomonas aeruginosa PAO1. It holds 11 reactions and 18 genes.
The model file names no subsystems; reactions are grouped by the subsystem or pathway that their identifiers have in BiGG, VMH, KEGG or MetaCyc, so a group may be only a fragment of its pathway.

1. Nicotinamide amidohydrolase, EC 3.5.1.19, 3.5.1.4
   H2O + Nicotinamide -> NH3 + Niacin  (cytosol_0)
   Genes: fig|287.6655.peg.5181

2. Nicotinate D ribonucleotide diphosphate phosphoribosyltransferase, EC 2.4.2.11
   PPi + Nicotinate ribonucleotide <-> PRPP + Niacin  (cytosol_0)
   Genes: fig|287.6655.peg.5182 or fig|287.6655.peg.4616

3. Nicotinate nucleotide pyrophosphate phosphoribosyltransferase carboxylating, EC 2.4.2.19
   H+ + PRPP + Quinolinate -> CO2 + PPi + Nicotinate ribonucleotide  (cytosol_0)
   Genes: fig|287.6655.peg.4767 or fig|287.6655.peg.5577

4. ATP:nicotinamide-nucleotide adenylyltransferase, EC 2.7.7.1, 2.7.7.18
   ATP + Nicotinate ribonucleotide <-> PPi + Deamido-NAD  (cytosol_0)
   Genes: (fig|287.6655.peg.4235 or fig|287.6655.peg.5180) or (fig|287.6655.peg.5737 or fig|287.6655.peg.3759 or fig|287.6655.peg.2366) or (fig|287.6655.peg.4235 or fig|287.6655.peg.5180)

5. deamido NAD ammonia ligase AMP forming, EC 6.3.1.5, 6.3.5.1
   ATP + NH3 + Deamido-NAD -> NAD + PPi + AMP + 2 H+  (cytosol_0)
   Genes: fig|287.6655.peg.5183

6. NADPH:NAD+ oxidoreductase (B-specific), EC 1.6.1.1, 1.6.1.2, 1.6.1.3
   NAD + NADPH <-> NADH + NADP  (cytosol_0)
   Genes: fig|287.6655.peg.3174 or fig|287.6655.peg.208

7. ATP:N-ribosylnicotinamide 5'-phosphotransferase, EC 2.7.1.22
   ATP + N-Ribosylnicotinamide <-> ADP + H+ + Nicotinamide ribonucleotide  (cytosol_0)
   Genes: fig|287.6655.peg.2069 or fig|287.6655.peg.4805

8. ATP:nicotinamide-nucleotide adenylyltransferase, EC 2.7.7.1, 2.7.7.18
   ATP + Nicotinamide ribonucleotide <-> NAD + PPi  (cytosol_0)
   Genes: (fig|287.6655.peg.3759 or fig|287.6655.peg.2366 or fig|287.6655.peg.5737) or (fig|287.6655.peg.4235 or fig|287.6655.peg.5180)

9. ATP:NAD+ 2'-phosphotransferase, EC 2.7.1.23
   ATP + NAD <-> NADP + ADP + H+  (cytosol_0)
   Genes: fig|287.6655.peg.3274

10. L aspartate oxygen oxidoreductase, EC 1.4.3.16
   O2 + L-Aspartate -> H2O2 + H+ + Iminoaspartate  (cytosol_0)
   Genes: fig|287.6655.peg.808

11. glycerone phosphate iminosuccinate alkyltransferase cyclizing, EC 2.5.1.72
   Glycerone-phosphate + Iminoaspartate -> 2 H2O + Phosphate + Quinolinate  (cytosol_0)
   Genes: fig|287.6655.peg.1056